Vibrio vulnificus YJ016 (ModelSEED/ProjectNotebooks): Fatty acid elongation
Organism: Vibrio vulnificus YJ016
18 reactions and 7 genes.
The model file names no subsystems; reactions are grouped by the subsystem or pathway that their identifiers have in BiGG, VMH, KEGG or MetaCyc, so a group may be only a fragment of its pathway.

1. (S)-3-Hydroxydodecanoyl-CoA hydro-lyase (rxn02911), EC 4.2.1.17, 4.2.1.74
   (S)-3-Hydroxydodecanoyl-CoA ⇌ H2O + (2E)-Dodecenoyl-CoA  (cytosol)
   Genes: peg_98 or peg_2508

2. (S)-3-Hydroxytetradecanoyl-CoA:NAD+ oxidoreductase (rxn06777), EC 1.1.1.211, 1.1.1.35
   NAD + (S)-3-Hydroxytetradecanoyl-CoA ⇌ H+ + 3-Oxotetradecanoyl-CoA + NADH  (cytosol)
   Genes: peg_98 or peg_4366 or peg_2508

3. Lauroyl-CoA:acetyl-CoA C-acyltransferase (rxn06510), EC 2.3.1.16
   Lauroyl-CoA + Acetyl-CoA ⇌ CoA + 3-Oxotetradecanoyl-CoA  (cytosol)
   Genes: peg_2509 or peg_5344 or peg_97 or peg_4537

4. (S)-Hydroxyhexanoyl-CoA hydro-lyase (rxn03250), EC 4.2.1.-, 4.2.1.17, 4.2.1.74
   (S)-Hydroxyhexanoyl-CoA ⇌ H2O + (2E)-Hexenoyl-CoA  (cytosol)
   Genes: peg_98 or peg_2508

5. (S)-3-Hydroxyhexadecanoyl-CoA hydro-lyase (rxn03240), EC 4.2.1.17, 4.2.1.74
   (S)-3-Hydroxyhexadecanoyl-CoA ⇌ H2O + (2E)-Hexadecenoyl-CoA  (cytosol)
   Genes: peg_98 or peg_2508

6. (S)-Hydroxydecanoyl-CoA:NAD+ oxidoreductase (rxn03244), EC 1.1.1.211, 1.1.1.35
   (S)-Hydroxydecanoyl-CoA + NAD ⇌ H+ + NADH + 3-Oxodecanoyl-CoA  (cytosol)
   Genes: peg_98 or peg_4366 or peg_2508

7. Octanoyl-CoA:acetyl-CoA C-acyltransferase (rxn02680), EC 2.3.1.16
   Octanoyl-CoA + Acetyl-CoA ⇌ CoA + 3-Oxodecanoyl-CoA  (cytosol)
   Genes: peg_2509 or peg_5344 or peg_97 or peg_4537

8. Decanoyl-CoA:acetyl-CoA C-acyltransferase (rxn03243), EC 2.3.1.16
   Decanoyl-CoA + Acetyl-CoA ⇌ CoA + 3-Oxododecanoyl-CoA  (cytosol)
   Genes: peg_2509 or peg_5344 or peg_97 or peg_4537

9. (S)-3-Hydroxydodecanoyl-CoA:NAD+ oxidoreductase (rxn03242), EC 1.1.1.211, 1.1.1.35
   NAD + (S)-3-Hydroxydodecanoyl-CoA ⇌ H+ + NADH + 3-Oxododecanoyl-CoA  (cytosol)
   Genes: peg_98 or peg_4366 or peg_2508

10. (S)-3-Hydroxytetradecanoyl-CoA hydro-lyase (rxn03241), EC 4.2.1.17, 4.2.1.74
   (S)-3-Hydroxytetradecanoyl-CoA ⇌ H2O + (2E)-Tetradecenoyl-CoA  (cytosol)
   Genes: peg_98 or peg_2508

11. Hexanoyl-CoA:acetyl-CoA C-acyltransferase (rxn03248), EC 2.3.1.16
   Hexanoyl-CoA + Acetyl-CoA ⇌ CoA + 3-Oxooctanoyl-CoA  (cytosol)
   Genes: peg_2509 or peg_5344 or peg_97 or peg_4537

12. (S)-Hydroxyoctanoyl-CoA:NAD+ oxidoreductase (rxn03246), EC 1.1.1.211, 1.1.1.35
   (S)-Hydroxyoctanoyl-CoA + NAD ⇌ H+ + 3-Oxooctanoyl-CoA + NADH  (cytosol)
   Genes: peg_98 or peg_4366 or peg_2508

13. (S)-Hydroxyoctanoyl-CoA hydro-lyase (rxn03247), EC 4.2.1.17, 4.2.1.74
   (S)-Hydroxyoctanoyl-CoA ⇌ H2O + (2E)-Octenoyl-CoA  (cytosol)
   Genes: peg_98 or peg_2508

14. (S)-Hydroxydecanoyl-CoA hydro-lyase (rxn03245), EC 4.2.1.17, 4.2.1.74
   (S)-Hydroxydecanoyl-CoA ⇌ H2O + (2E)-Decenoyl-CoA  (cytosol)
   Genes: peg_98 or peg_2508

15. (S)-Hydroxyhexanoyl-CoA:NAD+ oxidoreductase (rxn03249), EC 1.1.1.211, 1.1.1.35
   NAD + (S)-Hydroxyhexanoyl-CoA ⇌ H+ + NADH + 3-Oxohexanoyl-CoA  (cytosol)
   Genes: peg_98 or peg_4366 or peg_2508

16. Acetyl-CoA:acetyl-CoA C-acetyltransferase (rxn00874), EC 2.3.1.16, 2.3.1.9
   Butyryl-CoA + Acetyl-CoA ⇌ CoA + 3-Oxohexanoyl-CoA  (cytosol)
   Genes: peg_2509 or peg_5344 or peg_97 or peg_4537

17. (S)-3-Hydroxyhexadecanoyl-CoA:NAD+ oxidoreductase (rxn03239), EC 1.1.1.211, 1.1.1.35
   (S)-3-Hydroxyhexadecanoyl-CoA + NAD ⇌ 3-Oxopalmitoyl-CoA + H+ + NADH  (cytosol)
   Genes: peg_98 or peg_4366 or peg_2508

18. myristoyl-CoA:acetylCoA C-myristoyltransferase (rxn02804), EC 2.3.1.155, 2.3.1.16
   Myristoyl-CoA + Acetyl-CoA ⇌ 3-Oxopalmitoyl-CoA + CoA  (cytosol)
   Genes: peg_2509 or peg_5344 or peg_97 or peg_4537